ModelSeed_model_Methylomonas_koyamae (xinlia/BuildGEM): Valine, leucine and isoleucine biosynthesis
Organism: Methylomonas koyamae
6 reactions and 8 genes.
The model file names no subsystems; reactions are grouped by the subsystem or pathway that their identifiers have in BiGG, VMH, KEGG or MetaCyc, so a group may be only a fragment of its pathway.

reaction | equation | compartment | EC | gene rule | PMID
L-Valine:pyruvate aminotransferase | Pyruvate + L-Valine <=> L-Alanine + 3-Methyl-2-oxobutanoate | cytosol | 2.6.1.66 | MKFW12EY_RS11160 | -
acetyl-CoA:3-methyl-2-oxobutanoate C-acetyltransferase (thioester-hydrolysing, carboxymethyl-forming) | H2O + Acetyl-CoA + 3-Methyl-2-oxobutanoate => CoA + H+ + 2-Isopropylmalate | cytosol | 4.1.3.12, 2.3.3.13 | MKFW12EY_RS21085 and MKFW12EY_RS16170 | -
2-Isopropylmalate hydro-lyase | 2-Isopropylmalate <=> H2O + 2-Isopropylmaleate | cytosol | 4.2.1.33 | MKFW12EY_RS03645 or (MKFW12EY_RS03645 and MKFW12EY_RS03650) or MKFW12EY_RS03650 | -
3-Isopropylmalate hydro-lyase | 3-Isopropylmalate <=> H2O + 2-Isopropylmaleate | cytosol | 4.2.1.33 | MKFW12EY_RS03645 or (MKFW12EY_RS03645 and MKFW12EY_RS03650) or MKFW12EY_RS03650 | -
3-Isopropylmalate:NAD+ oxidoreductase | NAD + 3-Isopropylmalate <=> NADH + H+ + 2-isopropyl-3-oxosuccinate | cytosol | 1.1.1.85 | MKFW12EY_RS14400 and MKFW12EY_RS03640 | -
(R)-2,3-Dihydroxy-3-methylpentanoate hydro-lyase | 2,3-Dihydroxy-3-methylvalerate => H2O + 3MOP | cytosol | 4.2.1.9 | MKFW12EY_RS08715 | -